P3_F11 (Mvgnu/glyclact), a genome-scale metabolic model of an organism or community that the file does not name: subsystems with one or two reactions
The model file names no subsystems; reactions are grouped by the subsystem or pathway that their identifiers have in BiGG, VMH, KEGG or MetaCyc, so a group may be only a fragment of its pathway.

Alternate Carbon
1. 1,3-propanediol dehydrogenase
   H+ + L-Lactaldehyde + NADPH <-> 1,3-Propanediol + NADP+  (cytosol)
   Genes: GDKLPKPP_01639

Ubiquinone and other terpenoid-quinone biosynthesis
1. 2 succinyl 6 hydroxy 2 4 cyclohexadiene 1 carboxylate synthase, EC 2.2.1.9, 2.5.1.64, 4.1.1.71, 4.1.3.-, 4.2.99.20
   2-Oxoglutarate + H+ + Isochorismate <-> 2-Succinyl-6-hydroxy-2,4-cyclohexadiene-1-carboxylate + CO2 + Pyruvate  (cytosol)
   Genes: GDKLPKPP_00918
2. R05611
   All-trans-Heptaprenyl diphosphate + Isopentenyl diphosphate -> All-trans-Octaprenyl diphosphate + Diphosphate  (cytosol)

Urea cycle and metabolism of amino groups
1. 4-Aminobutyraldehyde:NAD+ oxidoreductase, EC 1.2.1.3
   4-Aminobutanal + H2O + NADP+ <-> 4-Aminobutanoate + 2 H+ + NADPH  (cytosol)
   Genes: GDKLPKPP_03507

Aromatic Acid Breakdown
1. Aldehyde dehydrogenase  4 hydroxyphenylacetaldehyde  NAD, EC 1.2.1.53
   4-Hydroxyphenylacetaldehyde + H2O + NAD+ <-> 4-Hydroxyphenylacetate + 2 H+ + NADH  (cytosol)
   Genes: GDKLPKPP_02610

Vitamins and Cofactor Biosynthesis
1. Acyl Carrier Protein Synthase, EC 3.6.1.-
   CoA + H2O -> 2 H+ + Pantetheine 4'-phosphate + Adenosine 3',5'-bisphosphate  (cytosol)
   Genes: GDKLPKPP_03138
2. Phosphopantothenate-cysteine ligase, EC 6.3.2.5
   D-4'-Phosphopantothenate + CTP + L-Cysteine -> N-((R)-4-Phosphopantothenoyl)-L-cysteine + CDP + H+ + Phosphate  (cytosol)
   Genes: GDKLPKPP_00242

Alternate Carbon, Butanediol Metabolism
1. Acetoin dehydrogenase
   R Acetoin + CoA + NAD+ -> Acetaldehyde + Acetyl-CoA + H+ + NADH  (cytosol)
   Genes: GDKLPKPP_01644 or (GDKLPKPP_01021 and GDKLPKPP_01022 and GDKLPKPP_01023) or (GDKLPKPP_02736 and GDKLPKPP_02737 and GDKLPKPP_02738 and GDKLPKPP_02739)

Pyruvate Met
1. Acylphosphatase (2), EC 3.6.1.7
   Acetyl phosphate + H2O -> Acetate + H+ + Phosphate  (cytosol)
   Genes: GDKLPKPP_03203

aminophosphonate metabolism
1. 2 aminoethylphosphonate pyruvate transaminase, EC 2.6.1.37
   2-Aminoethylphosphonate + Pyruvate -> Phosphonoacetaldehyde + L-Alanine + H+  (cytosol)

Purine metabolism (De novo)
1. Phosphoribosylaminoimidazole carboxylase  ATP dependent
   5-amino-1-(5-phospho-D-ribosyl)imidazole + ATP + CO2 + H2O -> 5-amino-1-(5-phospho-D-ribosyl)imidazole-4-carboxylate + ADP + 2 H+ + Phosphate  (cytosol)
   Genes: GDKLPKPP_03396 and GDKLPKPP_03397

IMP Biosynthesis
1. Phosphoribosylaminoimidazole carboxylase, EC 4.1.1.21
   5-amino-1-(5-phospho-D-ribosyl)imidazole + CO2 <-> 5-amino-1-(5-phospho-D-ribosyl)imidazole-4-carboxylate + H+  (cytosol)
   Genes: GDKLPKPP_00711

Stickland Reaction
1. D-alanine transaminase, EC 2.6.1.21
   2-Oxoglutarate + D-Alanine <-> D-Glutamate + Pyruvate  (cytosol)
   Genes: GDKLPKPP_00821
2. OIVD2E
   (S)-3-Methyl-2-oxopentanoate + CoA + 4 H+ + NAD+ -> CO2 + 2-methylbutanoyl-CoA + NADH  (cytosol)

Redox Metabolism
1. Aldehyde dehydrogenase  formaldehyde  NAD, EC 1.2.1.46
   Formaldehyde + H2O + NAD+ -> Formate + 2 H+ + NADH  (cytosol)
   Genes: GDKLPKPP_01293 or GDKLPKPP_01994
2. Nitronate Monooxygenase
   Ethanolamine + Reduced FMN + O2 -> Acetaldehyde + FMN C17H19N4O9P + Nitrite + 6 H+  (cytosol)
   Genes: GDKLPKPP_01629

Sulfur metabolism
1. Aminoacetaldehyde oxidation
   Aminoacetaldehyde + H2O + NAD+ <-> Glycine + 2 H+ + NADH  (cytosol)
   Genes: GDKLPKPP_03507
2. Adenosine 5'-phosphosulfate reductase;, EC 1.8.4.10
   Adenosine 5'-phosphosulfate + Reduced thioredoxin -> AMP + 2 H+ + Sulfite + Oxidized thioredoxin  (cytosol)
   Genes: GDKLPKPP_00255

Lysine degradation
1. ALDH_1
   H2O + (S)-Methylmalonate semialdehyde + NAD+ <-> 2 H+ + Methylmalonate + NADH  (cytosol)
2. BUTCT2
   Acetoacetate + Butanoyl-CoA -> Acetoacetyl-CoA + Butyrate (n-C4:0)  (cytosol)
   Genes: GDKLPKPP_03412 and GDKLPKPP_03413

Phenylalanine, tyrosine and tryptophan biosynthesis
1. C4HP
   3-(4-Hydroxyphenyl)pyruvate + H+ <-> 4-Hydroxyphenylacetaldehyde + CO2  (cytosol)
   Genes: GDKLPKPP_01765
2. SKDH_1
   3-Dehydroshikimate + H+ + NADH -> NAD+ + Shikimate  (cytosol)
   Genes: GDKLPKPP_03131

ROS Detoxification
1. Catalase, EC 1.11.1.21, 1.11.1.6
   2 Hydrogen peroxide -> 2 H2O + O2  (cytosol)
   Genes: GDKLPKPP_00842 or GDKLPKPP_01304 or GDKLPKPP_03063
2. Superoxide dismutase, EC 1.15.1.1
   2 H+ + 2 Superoxide anion -> Hydrogen peroxide + O2  (cytosol)
   Genes: GDKLPKPP_01432 or GDKLPKPP_01996 or (GDKLPKPP_01996 and GDKLPKPP_02002)

Other Amino Acid Metabolism
1. Choline dehydrogenase, EC 1.1.1.1
   Choline + NAD+ -> Betaine aldehyde + H+ + NADH  (cytosol)
   Genes: GDKLPKPP_01810
2. D amino acid oxidase, EC 1.4.3.19, 1.4.3.3
   D-Alanine + H2O + O2 -> Hydrogen peroxide + Ammonium + Pyruvate  (cytosol)
   Genes: GDKLPKPP_00633

Other function
1. Choline dehydrogenase  FAD dependent, EC 1.1.99.1
   Choline + FAD -> Betaine aldehyde + FADH2  (cytosol)
   Genes: GDKLPKPP_01572

Alternate Carbon and Nitrogen source, D Amino acids Metabolism
1. D Amino acid dehydrogenase  ser D
   FAD + H2O + D-Serine -> FADH2 + Hydroxypyruvate + Ammonium  (cytosol)

Alternate Carbon and Nitrogen source, Ectoine Metabolism
1. DABA aminotransferase
   L-2,4-Diaminobutanoate + 2-Oxoglutarate + H+ <-> L-Aspartate 4-semialdehyde + L-Glutamate  (cytosol)
   Genes: GDKLPKPP_00712 or GDKLPKPP_03411

Cell Wall/Membrane/Envelope Metabolism
1. Diacylglycerol kinase
   ATP + 1,2-diacyl-sn-glycerol 3-phosphate (MRSA) -> ADP + H+ + Phosphatidic acid  (cytosol)
   Genes: GDKLPKPP_03435
2. Phosphatidate phosphatase
   H2O + Phosphatidic acid -> 1,2-diacyl-sn-glycerol 3-phosphate (MRSA) + Phosphate  (cytosol)

Lysine biosynthesis
1. N-acetyl-L,L-diaminopimelate deacetylase, EC 3.5.1.47
   H2O + N6-Acetyl-LL-2,6-diaminoheptanedioate <-> LL-2,6-Diaminoheptanedioate + Acetate  (cytosol)
   Genes: GDKLPKPP_00782
2. L-2,3,4,5-tetrahydrodipicolinate N2-acetyltransferase, EC 2.3.1.-, 2.3.1.89
   Acetyl-CoA + H2O + 2,3,4,5-Tetrahydrodipicolinate <-> CoA + N-Acetyl-L-2-amino-6-oxopimelate  (cytosol)
   Genes: GDKLPKPP_01938 or GDKLPKPP_03643

Folate biosynthesis
1. Dihydroneopterin aldolase
   Dihydroneopterin -> 2 Amino 4 hydroxy 6 hydroxymethyl 7 8 dihydropteridine + Glycolaldehyde  (cytosol)
   Genes: GDKLPKPP_03795

Energy Metabolism
1. Menaquinone:FAD oxidoreductase
   FADH2 + Menaquinone 8 -> FAD + Menaquinol 8  (cytosol)
   Genes: GDKLPKPP_01133 or (GDKLPKPP_01134 and GDKLPKPP_02872)

Formaldehyde Metabolism
1. Formaldehyde dismutase
   2 Formaldehyde + H2O -> Formate + H+ + Methanol  (cytosol)
   Genes: GDKLPKPP_01293

Fructose and mannose metabolism
1. D Fructose 1 phosphate D glyceraldehyde 3 phosphate lyase, EC 4.1.2.13
   D-Fructose 1-phosphate <-> Dihydroxyacetone phosphate + D-Glyceraldehyde  (cytosol)
   Genes: GDKLPKPP_02884
2. D sorbitol dehydrogenase  D fructose producing, EC 1.1.1.14, 1.1.1.15
   NAD+ + D-Sorbitol -> D-Fructose + H+ + NADH  (cytosol)
   Genes: GDKLPKPP_00550

Methane metabolism
1. Formate dehydrogenase, EC 1.2.1.2
   Formate + NAD+ -> CO2 + NADH  (cytosol)
   Genes: GDKLPKPP_02922 or GDKLPKPP_02924 or (GDKLPKPP_01960 and GDKLPKPP_02924)

Iron uptake and metabolism
1. Ferripyoverdine complex formation  P putida KT2440 specific
   Iron (Fe3+) + Pyoverdine P putida specific <-> Ferrypyoverdine P putida KT2440 specific  (extracellular space)
   Genes: none (spontaneous)

Photosynthesis
1. Ferredoxin---NADP+ reductase, EC 1.18.1.2
   2 Reduced ferredoxin + H+ + NADP+ <-> 2 Oxidized ferredoxin + NADPH  (cytosol)
   Genes: GDKLPKPP_00406

Galactose metabolism
1. Galactose 1 phosphate uridylyltransferase, EC 2.7.7.10, 2.7.7.64
   Alpha-D-Galactose 1-phosphate + H+ + UTP <-> Diphosphate + UDPgalactose  (cytosol)
   Genes: GDKLPKPP_02587
2. IT6PT
   ITP + D-Tagatose 6-phosphate -> H+ + IDP + D-Tagatose 1,6-biphosphate  (cytosol)
   Genes: GDKLPKPP_03513

One carbon pool by folate
1. Glycine cleavage complex, EC 2.1.2.10
   S Aminomethyldihydrolipoylprotein CH6NS2X + 5,6,7,8-Tetrahydrofolate -> Dihydrolipolprotein H2S2X + 5,10-Methylenetetrahydrofolate + Ammonium  (cytosol)
   Genes: GDKLPKPP_01476

Putative Transporters
1. D-glucarate transport via proton symport, reversible
   D-Glucarate [extracellular space] + H+ [extracellular space] -> D-Glucarate [cytosol] + H+ [cytosol]
   Genes: GDKLPKPP_02421

Amino acid metabolism: Alanine, Aspartate and Glutamate metabolism
1. Glutamate synthase (ferredoxin)
   2-Oxoglutarate + 2 Reduced ferredoxin + L-Glutamine + 2 H+ -> 2 Oxidized ferredoxin + 2 L-Glutamate  (cytosol)
   Genes: GDKLPKPP_03419

Calvin cycle/Pentose phosphate pathway
1. Glyoxalase I; Ni-dependent, EC 4.4.1.5
   (R)-S-Lactoylglutathione <-> Reduced glutathione + Methylglyoxal  (cytosol)
   Genes: GDKLPKPP_02566

Glutathione metabolism
1. Glutathione peroxidase, EC 1.11.1.9
   2 Reduced glutathione + Hydrogen peroxide -> Oxidized glutathione + 2 H2O  (extracellular space)
   Genes: GDKLPKPP_02060
2. Glutathione peridoxase, EC 1.11.1.9
   2 Reduced glutathione + Hydrogen peroxide -> Oxidized glutathione + 2 H2O  (cytosol)
   Genes: GDKLPKPP_00401 or GDKLPKPP_01065

Cholesterol metabolism
1. Hydroxymethylglutaryl CoA synthase, EC 2.3.3.10
   Acetoacetyl-CoA + Acetyl-CoA + H2O -> CoA + H+ + Hydroxymethylglutaryl CoA  (cytosol)

Terpenoid backbone biosynthesis
1. Hydroxymethylglutaryl-CoA lyase, EC 4.1.3.4
   Hydroxymethylglutaryl CoA -> Acetoacetate + Acetyl-CoA  (cytosol)
   Genes: GDKLPKPP_03501

Citrate cycle (TCA cycle)
1. Isocitrate dehydrogenase (NAD), EC 1.1.1.286, 1.1.1.41
   Isocitrate + NAD+ <-> 2-Oxoglutarate + CO2 + NADH  (cytosol)
   Genes: GDKLPKPP_03567

ICIT transport
1. Isocitrate transport inout via proton symport
   H+ [extracellular space] + Isocitrate [extracellular space] -> H+ [cytosol] + Isocitrate [cytosol]
   Genes: GDKLPKPP_03197

Fatty acid elongation
1. B-ketoacyl synthetase (palmitate, n-C16:0), EC 2.3.1.41, 2.3.1.85
   Acetyl-CoA + 20 H+ + 7 Malonyl CoA + 14 NADPH -> 7 CO2 + 8 CoA + 6 H2O + Hexadecanoate (n-C16:0) + 14 NADP+  (cytosol)
   Genes: (GDKLPKPP_00222 and GDKLPKPP_00223 and GDKLPKPP_00628 and GDKLPKPP_00671) or (GDKLPKPP_00222 and GDKLPKPP_00223 and GDKLPKPP_00671 and GDKLPKPP_02953 and GDKLPKPP_03316)

Cysteine and methionine metabolism
1. METRR
   L-Methionine <-> D-Methionine  (cytosol)
   Genes: GDKLPKPP_00757

Inositol phosphate metabolism
1. Myo Inositol 1 phosphate synthase, EC 5.5.1.4
   D-Glucose 6-phosphate -> 1D-myo-Inositol 1-phosphate  (cytosol)

Inositol Metabolism
1. Methylmalonate-semialdehyde dehydrogenase (malonic semialdehyde), EC 1.2.1.18, 1.2.1.27
   CoA + Malonate semialdehyde + NAD+ -> Acetyl-CoA + CO2 + NADH  (cytosol)
   Genes: GDKLPKPP_03535

Nicotinate and nicotinamide metabolism
1. NAPRTase (rev), EC 2.4.2.11
   H+ + Nicotinate + 5-Phospho-alpha-D-ribose 1-diphosphate <-> Nicotinate D-ribonucleotide + Diphosphate  (cytosol)
   Genes: GDKLPKPP_01678

Other
1. Ammomnium proton dissociation
   H+ + Ammonia <-> Ammonium  (cytosol)
   Genes: none (spontaneous)

NAD Metabolism
1. Nicotinamide ribonucleotide phosphohydrolase, EC 3.1.3.-, 3.1.3.5
   H2O + NMN -> Phosphate + N Ribosylnicotinamide  (cytosol)
   Genes: GDKLPKPP_00862
2. Purine nucleoside phosphorylase, EC 2.4.2.1
   Phosphate + N Ribosylnicotinamide <-> H+ + Nicotinamide + Alpha-D-Ribose 1-phosphate  (cytosol)
   Genes: GDKLPKPP_02021 or GDKLPKPP_02223

NO3 transport
1. Nitrate transport, extracellular
   Nitrate [extracellular space] <-> Nitrate [cytosol]
   Genes: GDKLPKPP_01353

Biomass and maintenance functions
1. Nucleoside-triphosphatase (ATP), EC 3.6.1.15, 3.6.1.3, 3.6.1.5, 3.6.1.8, 3.6.3.1, 3.6.3.10, 3.6.3.11, 3.6.3.12, 3.6.3.14, 3.6.3.15, 3.6.3.16, 3.6.3.17, 3.6.3.18, 3.6.3.19, 3.6.3.2, 3.6.3.20, 3.6.3.21, 3.6.3.22, 3.6.3.23, 3.6.3.24, 3.6.3.25, 3.6.3.26, 3.6.3.27, 3.6.3.28, 3.6.3.29, 3.6.3.3, 3.6.3.30, 3.6.3.31, 3.6.3.32, 3.6.3.33, 3.6.3.34, 3.6.3.35, 3.6.3.36, 3.6.3.37, 3.6.3.38, 3.6.3.39, 3.6.3.4, 3.6.3.40, 3.6.3.41, 3.6.3.42, 3.6.3.43, 3.6.3.44, 3.6.3.46, 3.6.3.47, 3.6.3.48, 3.6.3.49, 3.6.3.5, 3.6.3.50, 3.6.3.51, 3.6.3.52, 3.6.3.53, 3.6.3.54, 3.6.3.6, 3.6.3.7, 3.6.3.8, 3.6.3.9, 3.6.4.1, 3.6.4.10, 3.6.4.11, 3.6.4.12, 3.6.4.13, 3.6.4.2, 3.6.4.3, 3.6.4.4, 3.6.4.5, 3.6.4.6, 3.6.4.7, 3.6.4.8, 3.6.4.9
   ATP + H2O -> ADP + H+ + Phosphate  (cytosol)
   Genes: GDKLPKPP_01384
2. ATP maintenance requirement, EC 3.6.1.15, 3.6.1.3, 3.6.1.5
   ATP + H2O -> ADP + H+ + Phosphate  (cytosol)

Photorespiration/Glyoxylate Degredation
1. Oxalate decarboxylase, EC 4.1.1.2
   H+ + Oxalate -> CO2 + Formate  (cytosol)
   Genes: GDKLPKPP_01737 or GDKLPKPP_03302

Phosphonate and phosphate metabolism
1. PHHL2
   Phosphonoacetaldehyde + H2O + H+ + NAD+ -> NADH + Phosphonoacetate  (cytosol)
   Genes: GDKLPKPP_02610
2. PHHL
   H2O + Phosphonoacetate <-> Acetate + 3 H+ + Phosphate  (cytosol)
   Genes: GDKLPKPP_03155

Aromatic Compounds Degradation, Phenylacetyl CoA Catabolom
1. Phenylpyruvate decarboxylase, EC 4.1.1.-, 4.1.1.43
   H+ + Phenylpyruvate -> CO2 + Phenylacetaldehyde  (cytosol)
   Genes: GDKLPKPP_03199

Raffinose Metabolism
1. Raffinose hydrolyzing enzyme, EC 3.2.1.26
   H2O + Raffinose -> D-Fructose + Melibiose  (cytosol)
   Genes: GDKLPKPP_02602

Nucleotides
1. Sulfate adenylyltransferase, EC 2.7.7.4
   ATP + H+ + Sulfate -> Adenosine 5'-phosphosulfate + Diphosphate  (cytosol)
   Genes: GDKLPKPP_00253

siderophore biosynthesis
1. Salicylate synthase, EC 4.2.99.21
   Isochorismate -> Pyruvate + Salicylate  (cytosol)

Glycogen and sucrose metabolism
1. Sucrose phosphate synthase, EC 2.4.1.14
   D-Fructose 6-phosphate + UDPglucose -> H+ + Sucrose 6-phosphate + UDP  (cytosol)
   Genes: GDKLPKPP_02406

Thiamine metabolism
1. Thiamin phosphatase, EC 3.1.3.2
   H2O + Thiamin monophosphate -> Phosphate + Thiamin  (cytosol)
2. Thiaminase, EC 3.5.99.2
   H2O + Thiamin -> 4-Amino-5-hydroxymethyl-2-methylpyrimidine + 4-Methyl-5-(2-hydroxyethyl)-thiazole + H+  (cytosol)
   Genes: GDKLPKPP_00635 or GDKLPKPP_02479

Aminosugar metabolism
1. UDP-N-acetyl-D-glucosamine 2-epimerase (Hydrolysis), EC 3.2.1.183, 5.1.3.14, 5.1.3.7
   H2O + UDP-N-acetyl-D-glucosamine <-> N-Acetyl-D-mannosamine + H+ + UDP  (cytosol)
   Genes: GDKLPKPP_01964 or GDKLPKPP_03015

Xylan Metabolism
1. Xylanase (endo-acting) (extracellular)
   H2O + Xylan (8 backbone units, 2 glcur side chain) -> 2 Xylan (4 backbone units, 1 glcur side chain)  (extracellular space)
   Genes: GDKLPKPP_00151